Lysine metabolism in Escherichia coli APEC O78
Subsystem of AGORA2 Escherichia coli APEC O78, a genome-scale metabolic model of Escherichia coli APEC O78, version 2.01. It holds 21 reactions and 24 genes.

1. Lysine biosynthesis AAA pathway 2/AcetylCoA to Lysine (ACCOALYS2)
   N2-Acetyl-L-aminoadipyl-delta-phosphate + NADPH → N2-Acetyl-L-aminoadipate semialdehyde + NADP+ + phosphate  (cytosol)
   Genes: APECO78_RS21800 or WP_000799956.1 or WP_015364514.1

2. N2-(D-1-carboxylethyl)-L-lysine:NADP+ oxidoreductase (L-lysine-forming) (CELYSOR)
   H2O + Lysopine + NADP+ ⇌ H+ + L-lysine + NADPH + Pyruvate  (cytosol)
   Genes: WP_001295331.1 or APECO78_RS05640

3. Lysine 2,3-aminomutase (EC 5.4.3.2) (LYSAM)
   L-lysine ⇌ (3S)-3,6-Diaminohexanoate  (cytosol)
   Genes: APECO78_RS01735

4. lysine decarboxylase (LYSDC), EC 4.1.1.18
   H+ + L-lysine → 1,5-Diaminopentane + CO2  (cytosol)
   Genes: (WP_001295380.1 or WP_000978647.1) or APECO78_RS01660 or APECO78_RS04510

5. Cadaverine aminotranferase (DAPAT)
   1,5-Diaminopentane + 2-Oxoglutarate → L-glutamate + H2O + H+ + Piperideine  (cytosol)

6. 5-aminopentanoate:2-oxoglutarate aminotransferase (APTNAT), EC 2.6.1.48
   5-Aminopentanoate + 2-Oxoglutarate ⇌ L-glutamate + 5-Oxopentanoate  (cytosol)

7. succinyldiaminopimelate transaminase (SDPTA), EC 2.6.1.17
   2-Oxoglutarate + N-Succinyl-LL-2,6-diaminoheptanedioate ⇌ L-glutamate + N-Succinyl-2-L-amino-6-oxoheptanedioate  (cytosol)
   Genes: 1274814.3.4211_8.peg

8. glutarate-semialdehyde:NAD+ oxidoreductase (OXPTNDH), EC 1.2.1.20
   H2O + NAD+ + 5-Oxopentanoate ⇌ Glutarate + 2 H+ + NADH  (cytosol)

9. glutaryl-CoA synthetase (GLCOAS), EC 6.2.1.6
   ATP + CoA + Glutarate → ADP + glutaryl-CoA(5-) + phosphate  (cytosol)

10. Piperideine dehydrogenase (PPRDNDH), EC 1.5.1
   2 H2O + NAD+ + Piperideine → 5-Aminopentanoate + H+ + NADH  (cytosol)

11. Lysine racemase (LYSR)
   L-lysine ⇌ D-lysine  (cytosol)
   Genes: APECO78_RS23975 or APECO78_RS16150

12. D-2,6-Diaminohexanoic acid 5,6-aminomutase (DAHAM)
   D-lysine ⇌ 2,5-Diaminohexanoate  (cytosol)
   Genes: WP_000045304.1

13. 4-hydroxy-tetrahydrodipicolinate synthase (4HTHDS)
   L-Aspartate 4-semialdehyde + Pyruvate ⇌ 4-hydroxy-tetrahydrodipicolinate + H2O + H+  (cytosol)
   Genes: 1274814.3.3300.peg

14. 4-hydroxy-tetrahydrodipicolinate reductase (4HTHDR)
   4-hydroxy-tetrahydrodipicolinate + H+ + NADH ⇌ H2O + NAD+ + 2,3,4,5-Tetrahydrodipicolinate  (cytosol)
   Genes: 1274814.3.735.peg

15. tetrahydrodipicolinate succinylase (THDPS), EC 2.3.1.117
   H2O + Succinyl-CoA + 2,3,4,5-Tetrahydrodipicolinate → CoA + N-Succinyl-2-L-amino-6-oxoheptanedioate  (cytosol)
   Genes: 1274814.3.875.peg

16. N-acetyl-L,L-diaminopimelate deacetylase (DAPDA), EC 3.5.1.47
   H2O + N6-Acetyl-LL-2,6-diaminoheptanedioate ⇌ LL-2,6-Diaminoheptanedioate + Acetate  (cytosol)
   Genes: 1274814.3.4683_17.peg

17. diaminopimelate epimerase (DAPE), EC 5.1.1.7
   LL-2,6-Diaminoheptanedioate ⇌ meso-2,6-Diaminoheptanedioate  (cytosol)
   Genes: WP_001160654.1 or APECO78_RS23800

18. diaminopimelate decarboxylase (DAPDC), EC 4.1.1.20
   meso-2,6-Diaminoheptanedioate + H+ → CO2 + L-lysine  (cytosol)
   Genes: 1274814.3.2971_21.peg or 1274814.3.4697_22.peg

19. HMR 6975 (HMR_6975), EC 2.1.1.43
   S-Adenosyl-L-methionine + Peptidyl-L-lysine → Protein N6-Methyl-L-Lysine + S-Adenosyl-L-homocysteine  (cytosol)
   Genes: APECO78_RS15620

20. S-Adenosyl-L-Methionine:Cytochrome-C-L-Lysine N6-Methyltransferase (HMR_6976), EC 2.1.1.43
   Protein N6-Methyl-L-Lysine + S-Adenosyl-L-methionine → Protein N6,N6-dimethyl-L-lysine + S-Adenosyl-L-homocysteine  (cytosol)
   Genes: APECO78_RS15620

21. succinyl-diaminopimelate desuccinylase (SDPDS), EC 3.5.1.18
   H2O + N-Succinyl-LL-2,6-diaminoheptanedioate → LL-2,6-Diaminoheptanedioate + Succinate  (cytosol)
   Genes: 1274814.3.3291.peg

Genes: 1274814.3.735.peg, 1274814.3.3300.peg, APECO78_RS21800, WP_000799956.1, WP_015364514.1, WP_001295331.1, APECO78_RS05640, WP_000045304.1, 1274814.3.4683_17.peg, 1274814.3.2971_21.peg, 1274814.3.4697_22.peg, WP_001160654.1, APECO78_RS23800, APECO78_RS15620, APECO78_RS01735, WP_001295380.1, WP_000978647.1, APECO78_RS01660, APECO78_RS04510, APECO78_RS23975, APECO78_RS16150, 1274814.3.3291.peg, 1274814.3.4211_8.peg, 1274814.3.875.peg